One subsystem of BPE_RA7 (Devlin-Moyer/macaw), a genome-scale metabolic model of an organism or community that the file does not name: 3 reactions and 2 genes.

- ATP + dGMP → ADP + dGDP in the system. dGMP kinase;deoxyguanylate kinase (EC 2.7.4.13, 2.7.4.12), encoded by BP1578.
- ATP + dGDP → ADP + dGTP in the system. dGDP kinase (EC 2.7.4.6), encoded by BP2202.
- ATP + dADP → ADP + dATP in the system. dADP kinase (EC 2.7.4.6), encoded by BP2202.

Genes: BP2202, BP1578

Subsystem: purine deoxyribonucleosides salvage